Organism: Homo sapiens
Category: Metabolite Pathway / Metabolic

## Summary
A triglyceride (TG, triacylglycerol, TAG, or triacylglyceride) is an ester derived from glycerol and three fatty acids. Triglycerides are the main constituents of body fat in humans and other animals, as well as vegetable fat. They are also present in the blood to enable the bidirectional transference of adipose fat and blood glucose from the liver, and are a major component of human skin oils. (Wikipedia) De novo biosynthesis of triglycerides is also known as the phosphatidic acid pathway, and it is mainly associated with the liver and adipose tissue. All membrane-localized enzymes are coloured dark green in the image. First, dihydroxyacetone phosphate (or glycerone phosphate) from glycolysis is used by the cytosolic enzyme glycerol-3-phosphate dehydrogenase [NAD(+)] to synthesize sn-glycerol 3-phosphate. Second, the mitochondrial outer membrane enzyme glycerol-3-phosphate acyltransferase esterifies an acyl-group to the sn-1 position of sn-glycerol 3-phosphate to form 1-acyl-sn-glycerol 3-phosphate (lysophosphatidic acid or LPA). The next three steps are localized to the endoplasmic reticulum membrane. The enzyme 1-acyl-sn-glycerol-3-phosphate acyltransferase converts LPA into phosphatidic acid (1,2-diacyl-sn-glycerol 3-phosphate) by esterifying an acyl-group to the sn-2 position of the glycerol backbone. Next, magnesium-dependent phosphatidate phosphatase catalyzes the conversion of phosphatidic acid into diacylglycerol. Last, the enzyme diacylglycerol O-acyltransferase synthesizes triacylglycerol from diacylglycerol and a fatty acyl-CoA.

## Reactions
1. NADH + Dihydroxyacetone phosphate + Hydrogen Ion => NAD + Glycerol 3-phosphate; catalysed by Glycerol-3-phosphate dehydrogenase [NAD(+)], cytoplasmic (GPD1)
2. Heneicosanoyl-CoA + Glycerol 3-phosphate => Coenzyme A + LPA(21:0/0:0); catalysed by Glycerol-3-phosphate acyltransferase 1, mitochondrial (GPAM)
3. Heptadecanoyl-CoA + LPA(21:0/0:0) => Coenzyme A + PA(21:0/17:0); catalysed by 1-acyl-sn-glycerol-3-phosphate acyltransferase alpha (AGPAT1)
4. PA(21:0/17:0) + Water => DG(21:0/17:0/0:0) + Phosphate; catalysed by Phosphatidate phosphatase LPIN1 (LPIN1)
5. DG(21:0/17:0/0:0) + Octanoyl-CoA => Coenzyme A + TG(21:0/17:0/8:0); catalysed by Diacylglycerol O-acyltransferase 1 (DGAT1)

## Linked pathways
Glycolysis via Dihydroxyacetone phosphate

## Proteins
Glycerol-3-phosphate acyltransferase 1, mitochondrial (GPAM, Q9HCL2); Glycerol-3-phosphate dehydrogenase [NAD(+)], cytoplasmic (GPD1, P21695); 1-acyl-sn-glycerol-3-phosphate acyltransferase alpha (AGPAT1, Q99943); Diacylglycerol O-acyltransferase 1 (DGAT1, O75907); Phosphatidate phosphatase LPIN1 (LPIN1, Q14693)

## Metabolites
Coenzyme A; DG(21:0/17:0/0:0); Dihydroxyacetone phosphate; Glycerol 3-phosphate; Heneicosanoyl-CoA; Heptadecanoyl-CoA; Hydrogen Ion; LPA(21:0/0:0); NAD; NADH; Octanoyl-CoA; PA(21:0/17:0); Phosphate; TG(21:0/17:0/8:0); Water

## References
PMID 18238778, PMID 21873652, PMID 16214399, PMID 8944226, PMID 24549054, PMID 7772607, PMID 14702039, PMID 17974005

Pathway: De Novo Triacylglycerol Biosynthesis TG(21:0/17:0/8:0) (SMP0026383, PW027258)